Roseibacterium-elongatum (paromita98/RECONSTRUCTION-OF-GENOME-SCALE-METABOLIC-MODEL): L-threonine degradation V
Organism: Roseicyclus elongatus
5 reactions and 4 genes.

1. L-serine ammonia-lyase, EC 4.3.1.17, 4.2.1.13
   L-Serine -> Pyruvate + NH3  (cytosol)
   KEGG R00220, R00223; MetaNetX MNXR104339

2. L-threonine ammonia-lyase (2-oxobutanoate-forming), EC 4.3.1.19, 4.2.1.16
   L-Threonine -> NH3 + 2-Oxobutyrate  (cytosol)
   Genes: NZ_CP004372_1_1139499_1140656
   KEGG R00996; MetaNetX MNXR104714

3. 3-methyl-2-oxobutanoate:NAD+ oxidoreductase (CoA-mehtylpropanoylating), EC 1.2.1.25
   NAD + CoA + 3-Methyl-2-oxobutanoate -> CO2 + NADH + Isobutyryl-CoA  (cytosol)
   Genes: NZ_CP004372_1_2116020_2115061 or NZ_CP004372_1_2373350_2372394 or NZ_CP004372_1_3539728_3538763
   KEGG R01210; MetaNetX MNXR102173

4. 4-methyl-2-oxopentanoate:NAD+ oxidoreductase (CoA-mehtylpropanoylating), EC 1.2.1.25
   NAD + CoA + 4MOP -> CO2 + NADH + Isovaleryl-CoA  (cytosol)
   Genes: NZ_CP004372_1_2116020_2115061 or NZ_CP004372_1_2373350_2372394 or NZ_CP004372_1_3539728_3538763
   KEGG R01651; MetaNetX MNXR102172

5. (S)-3-methyl-2-oxopentanoate:NAD+ 2-oxidoreductase (CoA-methylbutanoylating), EC 1.2.1.25
   NAD + CoA + 3MOP -> CO2 + NADH + 2-Methylbutyryl-CoA  (cytosol)
   Genes: NZ_CP004372_1_2116020_2115061 or NZ_CP004372_1_2373350_2372394 or NZ_CP004372_1_3539728_3538763
   MetaNetX MNXR102174